A KEGG organism pathway
Organism: Thermococcus sp. 5-4 (Prokaryotes > Archaea > Methanobacteriota > Thermococcus)
Derived from the reference map by orthology, which does not show that the pathway is active here.

Reactions
- Glycerol => sn-Glycerol 3-phosphate. ATP + Glycerol <=> ADP + sn-Glycerol 3-phosphate (R00847, EC 2.7.1.30). Catalysed by glycerol kinase: glpK (CDI07_07195).
- D-Glycerate => 2-Phospho-D-glycerate. D-Glycerate + ATP <=> 2-Phospho-D-glycerate + ADP (R08572, EC 2.7.1.165). Catalysed by glycerate 2-kinase: CDI07_06635.

This pathway is Glycerolipid metabolism - Thermococcus sp. 5-4.
KEGG pathway thh00561
Class: Metabolism > Lipid metabolism
